Cysteine Metabolism in an organism or community that the file does not name
Subsystem of Ps_carveme (anteakorade/fuso), a genome-scale metabolic model of an organism or community that the file does not name. It holds 6 reactions and 6 genes.
The model file names no subsystems; reactions are grouped by the subsystem or pathway that their identifiers have in BiGG, VMH, KEGG or MetaCyc, so a group may be only a fragment of its pathway.

1. Alanyl aminopeptidase (cys-gly), EC 3.4.11.1, 3.4.11.2, 3.4.11.23, 3.4.13.-, 3.4.13.18
   Cys Gly + H2O => L-Cysteine + Glycine  (cytosol)
   Genes: EFM64379_1 or EFM64605_1

2. Cysteine transaminase, EC 2.6.1.1, 2.6.1.3
   2-Oxoglutarate + L-Cysteine => L-Glutamate + Mercaptopyruvate  (cytosol)

3. Phosphoadenylyl-sulfate reductase (thioredoxin), EC 1.8.4.8
   3'-Phosphoadenylyl sulfate + Reduced thioredoxin => 2 H+ + Adenosine 3',5'-bisphosphate + Sulfite + Oxidized thioredoxin  (cytosol)
   Genes: WP_007790306.1

4. 3',5'-bisphosphate nucleotidase, EC 3.1.3.7, 3.1.3.97
   H2O + Adenosine 3',5'-bisphosphate => AMP + Phosphate  (cytosol)

5. Serine O-acetyltransferase, EC 2.3.1.30
   Acetyl-CoA + L-Serine <=> O-Acetyl-L-serine + CoA  (cytosol)
   Genes: EFM65403_1

6. Cysteine synthase, EC 2.5.1.47, 2.5.1.65
   O-Acetyl-L-serine + Hydrogen sulfide => Acetate + L-Cysteine + H+  (cytosol)
   Genes: EFM64732_1 or WP_007787988.1

Genes: EFM64379_1, EFM64605_1, EFM64732_1, WP_007787988.1, WP_007790306.1, EFM65403_1